One subsystem of Path2Models BMID000000141158, a genome-scale metabolic model of Lactobacillus gasseri (strain ATCC 33323 / DSM 20243): 3 reactions and 4 genes.
The model assigns no subsystems; reactions are grouped by the KEGG pathway of their KEGG reaction, so a group may be only a fragment of its pathway. Arrows are two-way because the pipeline did not curate directions.

reaction | equation | compartment | EC | gene rule | PMID
L-Glutamate:ammonia ligase (ADP-forming) | H(+) + L-glutamine zwitterion + ADP + phosphate <=> NH4(+) + ATP + L-glutamate | intracellular | 6.3.1.2 | glnA or glsA or MetaCyc_GHTY_1379_MONOMER | -
L-glutamate:NAD+ oxidoreductase (transaminating) | H(+) + NADH(2-) + 2-oxoglutarate + L-glutamine zwitterion <=> NAD(+) + 2 L-glutamate | intracellular | 1.4.1.14 | asnB | -
L-Glutamate:NADP+ oxidoreductase (transaminating) | H(+) + 2-oxoglutarate + L-glutamine zwitterion + NADPH <=> NADP(+) + 2 L-glutamate | intracellular | 1.4.1.13 | asnB | -

Genes: glnA, glsA, MetaCyc_GHTY_1379_MONOMER, asnB

Subsystem: Nitrogen metabolism